A KEGG organism pathway
Organism: Komagataeibacter oboediens (Prokaryotes > Bacteria > Alphaproteobacteria > Komagataeibacter)
Projected from a reference pathway through KEGG orthologs, so not all of it need apply to this organism.

## Reactions
  Nitrite => Ammonia. Ammonia + 3 NAD+ + 2 H2O <=> Nitrite + 3 NADH + 3 H+ (R00787, EC 1.7.1.15). Catalysed by nitrite reductase (NADH) large subunit: nirB (LV478_14375).

This pathway is Nitrogen cycle - Komagataeibacter oboediens.
KEGG pathway koi01310
Class: Pathway map

This map is essentially the same as map00910 Nitrogen metabolism, but an emphasis here is how chemical compounds are transformed as a biogeochemical cycle and how different microorganisms are involved in specific transformation processes represented by KEGG module M numbers. They include: nitrogen fixation of converting atmospheric nitrogen to ammonia by diazotrophs, such as Rhizobium and Klebsiella, nitrification or oxidation of ammonia to nitrite and nitrate by denitrifying bacteria, such as Nitrosospira, denitrification or reduction of nitrate ultimately to molecular nitrogen by denitrifying bacteria, such as Pseudomonas, dissimilatory nitrate reduction from nitrate to ammonia by many bacteria including Enterobacteria, and annamox or anaerobic ammonium oxidation for conversion of nitrite and ammonium ion directly to molecular nitrogen by certain Planctomycetota. In the nitrogen cycle, eukaryotes are involved only in the energy-consuming assimilatory nitrate reduction. More details of organism groups responsible for each transformation step can be viewed from Taxonomy mapping.
